One subsystem of EMBL GEMs Coprococcus eutactus ATCC 27759, a genome-scale metabolic model of Coprococcus eutactus ATCC 27759: 3 reactions and 3 genes.
The model file names no subsystems; reactions are grouped by the subsystem or pathway that their identifiers have in BiGG, VMH, KEGG or MetaCyc, so a group may be only a fragment of its pathway.

1. Calcium transport via ABC system, EC 3.6.3.8
   ATP [cytosol] + H2O [cytosol] + Calcium [extracellular space] → ADP [cytosol] + Calcium [cytosol] + H+ [cytosol] + Phosphate [cytosol]
   Genes: NQ536_RS12510 [WP_044997933_1]

2. Tetrathionate Dehydrogenase Demethylmenaquinol 8 periplasm
   2-Demethylmenaquinol 8 [cytosol] + Tetrathionate [periplasm] → 2-Demethylmenaquinone 8 [cytosol] + 2 H+ [periplasm] + 2 Thiosulfate [periplasm]

3. Thioredoxin reductase (NADPH), EC 1.8.1.9
   H+ + NADPH + Oxidized thioredoxin → NADP+ + Reduced thioredoxin  (cytosol)
   Genes: trxA [WP_004850514_1] or NQ536_RS01955 [WP_004851701_1]

Subsystem: Oxidative Phosphorylation